One subsystem of Sbicolor_v3.1.1_model (samseaver/Biochem_Informed_Mechanistic_Gradient_Opt), a genome-scale metabolic model of an organism or community that the file does not name: 24 reactions and 20 genes.
The model file names no subsystems; reactions are grouped by the subsystem or pathway that their identifiers have in BiGG, VMH, KEGG or MetaCyc, so a group may be only a fragment of its pathway.

1. Glycine:2-oxoglutarate aminotransferase, EC 2.6.1.4, 2.6.1.44
   2-Oxoglutarate + Glycine → L-Glutamate + Glyoxalate  (stroma)
   Genes: Sobic.002G006600 or Sobic.007G213700 or Sobic.002G006600

2. Glycine:2-oxoglutarate aminotransferase, EC 2.6.1.4, 2.6.1.44
   L-Glutamate + Glyoxalate → 2-Oxoglutarate + Glycine  (stroma)
   Genes: Sobic.002G006600 or Sobic.007G213700 or Sobic.002G006600

3. 3-Phosphoserine:2-oxoglutarate aminotransferase, EC 2.6.1.52
   2-Oxoglutarate + phosphoserine → L-Glutamate + 3-Phosphonooxypyruvate  (stroma)
   Genes: Sobic.001G498500

4. 3-Phosphoserine:2-oxoglutarate aminotransferase, EC 2.6.1.52
   L-Glutamate + 3-Phosphonooxypyruvate → 2-Oxoglutarate + phosphoserine  (stroma)
   Genes: Sobic.001G498500

5. L-O-Phosphoserine phosphohydrolase, EC 3.1.3.3
   H2O + phosphoserine → Phosphate + L-Serine  (stroma)
   Genes: Sobic.005G194900

6. 5,10-Methylenetetrahydrofolate:glycine hydroxymethyltransferase, EC 2.1.2.1
   L-Serine + Tetrahydrofolate → H2O + Glycine + 5-10-Methylenetetrahydrofolate  (stroma)
   Genes: Sobic.003G373600 or Sobic.001G097100

7. 5,10-Methylenetetrahydrofolate:glycine hydroxymethyltransferase, EC 2.1.2.1
   H2O + Glycine + 5-10-Methylenetetrahydrofolate → L-Serine + Tetrahydrofolate  (stroma)
   Genes: Sobic.003G373600 or Sobic.001G097100

8. 3-Phospho-D-glycerate:NAD+ 2-oxidoreductase, EC 1.1.1.95
   NADH + H+ + 3-Phosphonooxypyruvate → NAD + 3-Phosphoglycerate  (stroma)
   Genes: Sobic.010G214100 or Sobic.007G145000

9. 3-Phospho-D-glycerate:NAD+ 2-oxidoreductase, EC 1.1.1.95
   NAD + 3-Phosphoglycerate → NADH + H+ + 3-Phosphonooxypyruvate  (stroma)
   Genes: Sobic.010G214100 or Sobic.007G145000

10. ATP:(R)-glycerate 3-phosphotransferase, EC 2.7.1.31
   ADP + H+ + 3-Phosphoglycerate → ATP + Glycerate  (stroma)
   Genes: Sobic.003G259200 or Sobic.009G004100

11. D-Glycerate:NADP+ 2-oxidoreductase, EC 1.1.1.26, 1.1.1.29, 1.1.1.81
   NAD + Glycerate → NADH + H+ + Hydroxypyruvate  (stroma)
   Genes: Sobic.004G001300

12. D-Glycerate:NADP+ 2-oxidoreductase, EC 1.1.1.26, 1.1.1.29, 1.1.1.81
   NADH + H+ + Hydroxypyruvate → NAD + Glycerate  (stroma)
   Genes: Sobic.004G001300

13. ATP:(R)-glycerate 3-phosphotransferase, EC 2.7.1.31
   ATP + Glycerate → ADP + H+ + 3-Phosphoglycerate  (stroma)
   Genes: Sobic.003G259200 or Sobic.009G004100

14. ATP:L-aspartate 4-phosphotransferase, EC 2.7.2.4
   ATP + L-Aspartate → ADP + 4-Phospho-L-aspartate  (stroma)
   Genes: Sobic.002G111800 or Sobic.001G011700 or Sobic.003G412100 or Sobic.002G155100

15. ATP:L-aspartate 4-phosphotransferase, EC 2.7.2.4
   ADP + 4-Phospho-L-aspartate → ATP + L-Aspartate  (stroma)
   Genes: Sobic.002G111800 or Sobic.001G011700 or Sobic.003G412100 or Sobic.002G155100

16. L-Aspartate-4-semialdehyde:NADP+ oxidoreductase (phosphorylating), EC 1.2.1.11
   NADPH + H+ + 4-Phospho-L-aspartate → NADP + Phosphate + L-Aspartate4-semialdehyde  (stroma)
   Genes: Sobic.001G081900

17. L-Aspartate-4-semialdehyde:NADP+ oxidoreductase (phosphorylating), EC 1.2.1.11
   NADP + Phosphate + L-Aspartate4-semialdehyde → NADPH + H+ + 4-Phospho-L-aspartate  (stroma)
   Genes: Sobic.001G081900

18. L-Homoserine:NAD+ oxidoreductase, EC 1.1.1.3
   NADH + H+ + L-Aspartate4-semialdehyde → NAD + L-Homoserine  (stroma)
   Genes: Sobic.002G155100

19. ATP:L-homoserine O-phosphotransferase, EC 2.7.1.39
   ATP + L-Homoserine → ADP + H+ + O-Phospho-L-homoserine  (stroma)
   Genes: Sobic.004G357900

20. O-Phospho-L-homoserine phospho-lyase (adding water), EC 4.2.3.1, 4.2.99.2
   H2O + O-Phospho-L-homoserine → Phosphate + L-Threonine  (stroma)
   Genes: Sobic.003G265400 or Sobic.009G220000

21. L-threonine ammonia-lyase, EC 4.3.1.19
   L-Threonine → NH3 + 2-Oxobutyrate  (stroma)
   Genes: Sobic.001G116100

22. L-Homoserine:NAD+ oxidoreductase, EC 1.1.1.3
   NAD + L-Homoserine → NADH + H+ + L-Aspartate4-semialdehyde  (stroma)
   Genes: Sobic.002G155100

23. L-Homoserine:NADP+ oxidoreductase, EC 1.1.1.3
   NADPH + H+ + L-Aspartate4-semialdehyde → NADP + L-Homoserine  (stroma)
   Genes: Sobic.002G155100

24. L-Homoserine:NADP+ oxidoreductase, EC 1.1.1.3
   NADP + L-Homoserine → NADPH + H+ + L-Aspartate4-semialdehyde  (stroma)
   Genes: Sobic.002G155100

Genes: Sobic.002G006600, Sobic.007G213700, Sobic.002G111800, Sobic.001G011700, Sobic.003G412100, Sobic.002G155100, Sobic.005G194900, Sobic.003G373600, Sobic.001G097100, Sobic.001G116100, Sobic.004G001300, Sobic.003G265400, Sobic.009G220000, Sobic.010G214100, Sobic.007G145000, Sobic.003G259200, Sobic.009G004100, Sobic.004G357900, Sobic.001G081900, Sobic.001G498500

Subsystem: Glycine, serine and threonine metabolism